# Cardiolipin Biosynthesis CL(i-13:0/i-20:0/i-12:0/a-13:0) (SMP0059613, PW060552)

Organism: Homo sapiens
Category: Disease

## Description
Cardiolipin (CL) is an important component of the inner mitochondrial membrane where it constitutes about 20% of the total lipid composition. It is essential for the optimal function of numerous enzymes that are involved in mitochondrial energy metabolism. (Wikipedia) Cardiolipin biosynthesis occurs mainly in the mitochondria, but there also exists an alternative synthesis route for CDP-diacylglycerol that takes place in the endoplasmic reticulum. This second route may supplement this pathway. All membrane-localized enzymes are coloured dark green in the image. First, dihydroxyacetone phosphate (or glycerone phosphate) from glycolysis is used by the cytosolic enzyme glycerol-3-phosphate dehydrogenase [NAD(+)] to synthesize sn-glycerol 3-phosphate. Second, the mitochondrial outer membrane enzyme glycerol-3-phosphate acyltransferase esterifies an acyl-group to the sn-1 position of sn-glycerol 3-phosphate to form 1-acyl-sn-glycerol 3-phosphate (lysophosphatidic acid or LPA). Third, the enzyme 1-acyl-sn-glycerol-3-phosphate acyltransferase converts LPA into phosphatidic acid (PA or 1,2-diacyl-sn-glycerol 3-phosphate) by esterifying an acyl-group to the sn-2 position of the glycerol backbone. PA is then transferred to the inner mitochondrial membrane to continue cardiolipin synthesis. Fourth, magnesium-dependent phosphatidate cytidylyltransferase catalyzes the conversion of PA into CDP-diacylglycerol. Fifth, CDP-diacylglycerol--glycerol-3-phosphate 3-phosphatidyltransferase synthesizes phosphatidylglycerophosphate (PGP). Sixth, phosphatidylglycerophosphatase and protein-tyrosine phosphatase dephosphorylates PGP to form phosphatidylglycerol (PG). Last, cardiolipin synthase catalyzes the synthesis of cardiolipin by transferring a phosphatidyl group from a second CDP-diacylglycerol to PG. It requires a divalent metal cation cofactor. Newly synthesized cardiolipins undergo remodeling, a process carried out by the enzyme tafazzin. A mutated tafazzin gene disrupts this post-synthetic remodeling and causes Barth syndrome (BTHS), an X-linked human disease (PMID: 16973164). BTHS patients seem to lack acyl specificity and consequently, many potential cardiolipin species can exist (PMID: 16226238).

## Reactions and transport
1. NADH + Dihydroxyacetone phosphate + Hydrogen Ion => NAD + Glycerol 3-phosphate; enzyme: Glycerol-3-phosphate dehydrogenase [NAD(+)], cytoplasmic (GPD1)
2. Isotridecanoyl-CoA + Glycerol 3-phosphate => Coenzyme A + LPA(i-13:0/0:0); enzyme: Glycerol-3-phosphate acyltransferase 1, mitochondrial (GPAM)
3. LPA(i-13:0/0:0) + Isoeicosanoyl-CoA => Coenzyme A + PA(i-13:0/i-20:0); enzyme: 1-acyl-sn-glycerol-3-phosphate acyltransferase epsilon (AGPAT5)
4. Cytidine triphosphate + PA(i-13:0/i-20:0) => CDP-DG(i-13:0/i-20:0) + Pyrophosphate; enzyme: Phosphatidate cytidylyltransferase 2 (CDS2); EC 2.7.7.41
5. CDP-DG(i-13:0/i-20:0) + Glycerol 3-phosphate => Cytidine monophosphate + PGP(i-13:0/i-20:0); enzyme: CDP-diacylglycerol--glycerol-3-phosphate 3-phosphatidyltransferase, mitochondrial (PGS1); EC 2.7.8.5
6. Water + PGP(i-13:0/i-20:0) => PG(i-13:0/i-20:0) + Phosphate; enzyme: Phosphatidylglycerophosphatase and protein-tyrosine phosphatase 1 (PTPMT1)
7. CDP-DG(i-12:0/a-13:0) + PG(i-13:0/i-20:0) => Cytidine monophosphate + CL(i-13:0/i-20:0/i-12:0/a-13:0); enzyme: Cardiolipin synthase (CRLS1)

## Linked pathways
Glycolysis via Dihydroxyacetone phosphate

## Proteins
Phosphatidate cytidylyltransferase 2 (CDS2, O95674); Cardiolipin synthase (CRLS1, Q9UJA2); CDP-diacylglycerol--glycerol-3-phosphate 3-phosphatidyltransferase, mitochondrial (PGS1, Q32NB8); Glycerol-3-phosphate acyltransferase 1, mitochondrial (GPAM, Q9HCL2); Glycerol-3-phosphate dehydrogenase [NAD(+)], cytoplasmic (GPD1, P21695); Phosphatidylglycerophosphatase and protein-tyrosine phosphatase 1 (PTPMT1, Q8WUK0); 1-acyl-sn-glycerol-3-phosphate acyltransferase epsilon (AGPAT5, Q9NUQ2)

## Metabolites
CDP-DG(i-12:0/a-13:0); CDP-DG(i-13:0/i-20:0); CL(i-13:0/i-20:0/i-12:0/a-13:0); Coenzyme A; Cytidine monophosphate; Cytidine triphosphate; Dihydroxyacetone phosphate; Glycerol 3-phosphate; Hydrogen Ion; Isoeicosanoyl-CoA; Isotridecanoyl-CoA; LPA(i-13:0/0:0); NAD; NADH; PA(i-13:0/i-20:0); PG(i-13:0/i-20:0); PGP(i-13:0/i-20:0); Phosphate; Pyrophosphate; Water

## References
PMID 16678169, PMID 21173190, PMID 22409430, PMID 18238778, PMID 16460752, PMID 24549054, PMID 7772607, PMID 14702039, PMID 17974005